One subsystem of 218496.4 (emmamglass/ProbioticsAndWomensHealth), a genome-scale metabolic model of Tropheryma whipplei TW08/27: 4 reactions and 7 genes.
The model file names no subsystems; reactions are grouped by the subsystem or pathway that their identifiers have in BiGG, VMH, KEGG or MetaCyc, so a group may be only a fragment of its pathway.
Identifiers like tws:TW610 are KEGG genes, often of other species, which seem to stand in for this genome's matching genes.

- Selenohomocysteine + 5-Methyltetrahydropteroyltri-L-glutamate <=> Selenomethionine + Tetrahydropteroyltri-L-glutamate in the cytosol. 5-methyltetrahydropteroyltri-L-glutamate:L-selenohomocysteine Se-methyltransferase (EC 2.1.1.13, 2.1.1.14), encoded by tws:TW610.
- Selenate + ATP <=> PPi + Adenylylselenate in the cytosol. ATP:selenate adenylyltransferase (EC 2.7.7.4), encoded by nio:NITINOP_1277 or cad:Curi_c25190 or xau:Xaut_1400 or mcg:GL4_0888 or rpd:RPD_1153.
- Selenite + 3 NADPH + 4 H+ <=> Selenide + 3 H2O + 3 NADP in the cytosol. Hydrogen selenide:NADP+ oxidoreductase (EC 1.8.1.-, 1.8.1.9), encoded by acit:HPK19_01920.
- Methylselenic acid + 2 NADPH + 3 H+ <=> Methaneselenol + 2 H2O + 2 NADP in the cytosol. methaneselenol:NADP+ oxidoreductase (EC 1.8.1.9), encoded by acit:HPK19_01920.

Subsystem: Selenocompound metabolism